Lysine metabolism in Acinetobacter baumannii UMB001
Subsystem of AGORA2 Acinetobacter baumannii UMB001, a genome-scale metabolic model of Acinetobacter baumannii UMB001, version 2.01. It holds 10 reactions and 18 genes.

1. 4-hydroxy-tetrahydrodipicolinate synthase
   L-Aspartate 4-semialdehyde + Pyruvate <=> 4-hydroxy-tetrahydrodipicolinate + H2O + H+  (cytosol)
   Genes: 933263.3.1066.peg or 933263.3.2583.peg or 933263.3.607.peg

2. 4-hydroxy-tetrahydrodipicolinate reductase
   4-hydroxy-tetrahydrodipicolinate + H+ + NADH <=> H2O + NAD+ + 2,3,4,5-Tetrahydrodipicolinate  (cytosol)
   Genes: 933263.3.2559.peg

3. tetrahydrodipicolinate succinylase, EC 2.3.1.117
   H2O + Succinyl-CoA + 2,3,4,5-Tetrahydrodipicolinate => CoA + N-Succinyl-2-L-amino-6-oxoheptanedioate  (cytosol)
   Genes: 933263.3.117.peg
   MetaNetX MNXR5036

4. succinyldiaminopimelate transaminase, EC 2.6.1.17
   2-Oxoglutarate + N-Succinyl-LL-2,6-diaminoheptanedioate <=> L-glutamate + N-Succinyl-2-L-amino-6-oxoheptanedioate  (cytosol)
   Genes: 933263.3.2459_10.peg
   MetaNetX MNXR32377

5. Acetyl-L,L-diaminopimelate aminotransferase, EC 2.6.1.-
   2-Oxoglutarate + N6-Acetyl-LL-2,6-diaminoheptanedioate <=> N Acetyl L 2 amino 6 oxopimelate + L-glutamate  (cytosol)
   Genes: 933263.3.134.peg or 933263.3.2502.peg or 933263.3.2692.peg
   MetaNetX MNXR36038

6. N-acetyl-L,L-diaminopimelate deacetylase, EC 3.5.1.47
   H2O + N6-Acetyl-LL-2,6-diaminoheptanedioate <=> LL-2,6-Diaminoheptanedioate + Acetate  (cytosol)
   Genes: 933263.3.179_17.peg
   MetaNetX MNXR6536

7. diaminopimelate epimerase, EC 5.1.1.7
   LL-2,6-Diaminoheptanedioate <=> meso-2,6-Diaminoheptanedioate  (cytosol)
   Genes: UMB001_RS0100885
   MetaNetX MNXR1432

8. diaminopimelate decarboxylase, EC 4.1.1.20
   meso-2,6-Diaminoheptanedioate + H+ => CO2 + L-lysine  (cytosol)
   Genes: 933263.3.2458_22.peg or 933263.3.298_22.peg or 933263.3.2983_22.peg or 933263.3.3271_21.peg or 933263.3.999_22.peg
   MetaNetX MNXR1430

9. Lysine 2,3-aminomutase (EC 5.4.3.2)
   L-lysine <=> (3S)-3,6-Diaminohexanoate  (cytosol)
   Genes: UMB001_RS0118940
   MetaNetX MNXR3345

10. succinyl-diaminopimelate desuccinylase, EC 3.5.1.18
   H2O + N-Succinyl-LL-2,6-diaminoheptanedioate => LL-2,6-Diaminoheptanedioate + Succinate  (cytosol)
   Genes: 933263.3.1676.peg
   MetaNetX MNXR4792